Model Exported from COBRA Toolbox (hongzhonglu/yeast_GEM_multi_omics_analysis): Histidine metabolism
Organism: Saccharomyces cerevisiae S288C
10 reactions and 7 genes.

reaction | equation | compartment | EC | gene rule | PMID
ATP phosphoribosyltransferase | ATP + PRPP → 5-phosphoribosyl-ATP + diphosphate | cytoplasm | - | HIS1 | -
phosphoribosyl-ATP pyrophosphatase | 5-phosphoribosyl-ATP + H2O → 1-(5-phosphoribosyl)-5'-AMP + diphosphate + H+ | cytoplasm | - | HIS4 | -
phosphoribosyl-AMP cyclohydrolase | 1-(5-phosphoribosyl)-5'-AMP + H2O → 1-(5-phospho-D-ribosyl)-5-[(5-phospho-D-ribosylamino)methylideneamino]imidazole-4-carboxamide | cytoplasm | - | HIS4 | -
1-(5-phosphoribosyl)-5-[(5-phosphoribosylamino)methylideneamino)imidazole-4-carboxamide isomerase | 1-(5-phospho-D-ribosyl)-5-[(5-phospho-D-ribosylamino)methylideneamino]imidazole-4-carboxamide → 5-[(5-phospho-1-deoxy-D-ribulos-1-ylamino)methylideneamino]-1-(5-phospho-D-ribosyl)imidazole-4-carboxamide | cytoplasm | - | HIS6 | -
Imidazole-glycerol-3-phosphate synthase | 5-[(5-phospho-1-deoxy-D-ribulos-1-ylamino)methylideneamino]-1-(5-phospho-D-ribosyl)imidazole-4-carboxamide + L-glutamine → AICAR + D-erythro-1-(imidazol-4-yl)glycerol 3-phosphate + H+ + L-glutamate | cytoplasm | - | HIS7 | -
imidazoleglycerol-phosphate dehydratase | D-erythro-1-(imidazol-4-yl)glycerol 3-phosphate → 3-(imidazol-4-yl)-2-oxopropyl dihydrogen phosphate + H2O | cytoplasm | - | HIS3 | -
histidinol-phosphate transaminase | 3-(imidazol-4-yl)-2-oxopropyl dihydrogen phosphate + L-glutamate → 2-oxoglutarate + L-histidinol phosphate | cytoplasm | - | HIS5 | -
histidinol-phosphatase | H2O + L-histidinol phosphate → L-histidinol + phosphate | cytoplasm | - | HIS2 | -
histidinol dehydrogenase | H2O + L-histidinol + 2 NAD → 3 H+ + L-histidine + 2 NADH | cytoplasm | - | HIS4 | -
raffinose invertase | H2O + raffinose → D-fructose + melibiose | cytoplasm | - | - | -

Genes: HIS6, HIS1, HIS4, HIS2, HIS5, HIS7, HIS3